One subsystem of 1496.6003.PATRIC.KEGGprot.bhi (csbl/cdifficile_diet_interactions), a genome-scale metabolic model of an organism or community that the file does not name: 17 reactions and 25 genes.
The model file names no subsystems; reactions are grouped by the subsystem or pathway that their identifiers have in BiGG, VMH, KEGG or MetaCyc, so a group may be only a fragment of its pathway.
Gene identifiers with a prefix, such as cdf:CD630_30270, appear to be sequence matches in KEGG and can belong to other species.

1. Protein-N(pai)-phosphohistidine:sugar N(pai)-phosphotransferase, EC 2.7.1.69
   N-Acetylmuramate + Protein N-pros-phosphohistidine ⇌ 2-acetamido-3-O-[(1R)-1-carboxylatoethyl]-2-deoxy-6-O-phosphonato-beta-D-glucopyranose + Protein histidine  (cytosol)
   Genes: cdf:CD630_30270 or pdc:CDIF630_03341 or cdf:CD630_31030 or cdc:CD196_2357

2. Protein-N(pai)-phosphohistidine:sugar N(pai)-phosphotransferase, EC 2.7.1.69
   N-Acetyl-beta-D-glucosamine + Protein N-pros-phosphohistidine ⇌ N-Acetyl-D-glucosamine 6-phosphate + Protein histidine  (cytosol)
   Genes: cdc:CD196_2881

3. N-Acetyl-D-glucosamine 6-phosphate 2-epimerase, EC 5.1.3.9
   N-Acetyl-D-glucosamine 6-phosphate ⇌ N-Acetylmannosamine 6-phosphate  (cytosol)
   Genes: len:LEP3755_23670 or noe:CLI64_15455 or cdf:CD630_22410

4. N-Acetyl-D-glucosamine-6-phosphate amidohydrolase, EC 3.5.1.25
   H2O + N-Acetyl-D-glucosamine 6-phosphate ⇌ Acetate + D-Glucosamine phosphate  (cytosol)
   Genes: tto:Thethe_02000 or mrub:DEO27_009135 or cdf:CD630_10100 or cdf:CD630_34530

5. D-Glucosamine-6-Phosphate Aminohydrolase (Ketol Isomerizing), EC 3.5.99.6
   H2O + D-Glucosamine phosphate ⇌ NH3 + 6-O-phosphonato-beta-D-fructofuranose  (cytosol)
   Genes: cdf:CD630_10110

6. Atp:D-Glucosamine 6-Phosphotransferase, EC 2.7.1.1, 2.7.1.8
   GLUM + ATP ⇌ ADP + H+ + D-Glucosamine phosphate  (cytosol)
   Genes: soh:D1869_12900 or palb:EJC50_28960

7. Phosphoglucosamine Mutase, EC 5.4.2.10
   D-Glucosamine phosphate ⇌ D-Glucosamine1-phosphate  (cytosol)
   Genes: cdf:CD630_01190

8. Glucosamine-1-Phosphate N-Acetyltransferase, EC 2.3.1.157
   D-Glucosamine1-phosphate + Acetyl-CoA → CoA + H+ + N-Acetyl-D-glucosamine1-phosphate  (cytosol)
   Genes: cdf:CD630_35150

9. Udp-N-Acetylglucosamine Diphosphorylase, EC 2.7.7.23
   N-Acetyl-D-glucosamine1-phosphate + UTP ⇌ PPi + UDP-N-acetylglucosamine  (cytosol)
   Genes: cdf:CD630_35150

10. Phosphoenolpyruvate:Udp-N-Acetyl-D-Glucosamine 1-Carboxyvinyl-Transferase, EC 2.5.1.7
   UDP-N-acetylglucosamine + Phosphoenolpyruvate → UDP-N-acetylglucosamine enolpyruvate + Phosphate  (cytosol)
   Genes: pdc:CDIF630_00239 or sox:TM7x_02965

11. UDP-N-acetylmuramate:NADP+ oxidoreductase, EC 1.1.1.158, 1.3.1.98
   NADP + UDP-MurNAc ⇌ NADPH + H+ + UDP-N-acetylglucosamine enolpyruvate  (cytosol)
   Genes: cdf:CD630_34020

12. UDP-N-acetylmuramate:NADP+ oxidoreductase, EC 1.1.1.158, 1.3.1.98
   UDP-MurNAc + NAD ⇌ NADH + H+ + UDP-N-acetylglucosamine enolpyruvate  (cytosol)
   Genes: cdf:CD630_34020

13. Udp-N-Acetylglucosamine Hydro-Lyase (Inverting; Udp-2-Acetamido-2,6-Dideoxy-Beta-L-Arabino-Hexos-4-Ulose-Forming), EC 4.2.1.115
   UDP-N-acetylglucosamine → UDP-2-acetamido-2,6-dideoxy-beta-L-arabino-4-hexulose + H2O  (cytosol)
   Genes: gah:GAH_01467

14. UDP-N-acetyl-D-glucosamine 2-epimerase, EC 5.1.3.14
   UDP-N-acetylglucosamine ⇌ UDP-N-acetyl-D-mannosamine  (cytosol)
   Genes: cdf:CD630_10330

15. N-Acetylmuramate 6-Phosphate Hydro-Lyase (N-Acetyl-D-Glucosamine 6-Phosphate Forming), EC 4.2.1.126
   2-acetamido-3-O-[(1R)-1-carboxylatoethyl]-2-deoxy-6-O-phosphonato-beta-D-glucopyranose + H2O ⇌ D-Lactate + N-Acetyl-D-glucosamine 6-phosphate  (cytosol)
   Genes: cdf:CD630_30460

16. N-Acetylneuraminate pyruvate-lyase (N-acetyl-D-mannosamine-forming), EC 4.1.3.3
   5-acetamido-3,5-dideoxy-D-glycero-beta-D-galacto-non-2-ulopyranosonate ⇌ N-Acetyl-D-mannosamine + Pyruvate  (cytosol)
   Genes: cdf:CD630_22400

17. chitobiose N-acetylglucosaminohydrolase, EC 3.2.1.52
   Chitobiose + H2O ⇌ 2 N-Acetyl-beta-D-glucosamine  (cytosol)
   Genes: abra:BN85314460

Subsystem: Amino sugar and nucleotide sugar metabolism